One subsystem of SRR9206389.asm1 (Gibbons-Lab/2021_microbiome_course_data), a genome-scale metabolic model of an organism or community that the file does not name: 17 reactions and 16 genes.
The model file names no subsystems; reactions are grouped by the subsystem or pathway that their identifiers have in BiGG, VMH, KEGG or MetaCyc, so a group may be only a fragment of its pathway.

reaction | equation | compartment | EC | gene rule | PMID
AAAN | Acetaldehyde + Acetyl-CoA + H+ + Nicotinamide adenine dinucleotide - reduced ⇌ S-acetoin + Coenzyme A + Nicotinamide adenine dinucleotide | cytosol | - | k141_89_79 and k141_89_82 | -
Alcohol dehydrogenase (butanol) NADP depnedent | Butanol + Nicotinamide adenine dinucleotide phosphate → Butanal + H+ + Nicotinamide adenine dinucleotide phosphate - reduced | cytosol | 1.1.1.-, 1.1.1.1, 1.1.1.188, 1.1.1.2, 1.1.1.21 | k141_36_85 | -
Butanol synthase | Butanal + H+ + Nicotinamide adenine dinucleotide - reduced ⇌ 1-Butanol + Nicotinamide adenine dinucleotide | cytosol | 1.1.1.- | k141_36_85 or k141_40_57 or k141_50_155 or k141_55_28 or k141_90_136 | -
Butanol synthase (NADPH) | Butanal + H+ + Nicotinamide adenine dinucleotide phosphate - reduced → 1-Butanol + Nicotinamide adenine dinucleotide phosphate | cytosol | 1.1.1.-, 1.1.1.1, 1.1.1.188, 1.1.1.2, 1.1.1.21 | k141_36_85 or k141_50_155 | -
3-HYDROXYBUTYRATE-DEHYDROGENASE-RXN | (R)-3-Hydroxybutanoate + Nicotinamide adenine dinucleotide ⇌ Acetoacetate + H+ + Nicotinamide adenine dinucleotide - reduced | cytosol | 1.1.1.30 | k141_69_163 | -
R R  butanediol dehydrogenase | R R 2 3 Butanediol + Nicotinamide adenine dinucleotide ⇌ R Acetoin + H+ + Nicotinamide adenine dinucleotide - reduced | cytosol | 1.1.1.4 | k141_33_199 or k141_69_163 | -
Acetoin dehydrogenase | R Acetoin + Nicotinamide adenine dinucleotide → Diacetyl + H+ + Nicotinamide adenine dinucleotide - reduced | cytosol | 1.1.1.303 | k141_69_163 | -
ACTD_1 | Diacetyl + Nicotinamide adenine dinucleotide - reduced + H+ → R Acetoin + Nicotinamide adenine dinucleotide | cytosol | - | k141_70_26 | -
Acetoin dehydrogenase | R Acetoin + Nicotinamide adenine dinucleotide phosphate → Diacetyl + H+ + Nicotinamide adenine dinucleotide phosphate - reduced | cytosol | - | k141_69_163 | -
SAOR | Diacetyl + Nicotinamide adenine dinucleotide - reduced + H+ → S-acetoin + Nicotinamide adenine dinucleotide | cytosol | - | k141_70_26 | -
Butyrate kinase | ATP + Butyrate (n-C4:0) ⇌ ADP + Butanoyl phosphate | cytosol | 2.7.2.7 | k141_27_3 | -
Phosphate butyryltransferase | Butanoyl-CoA + Phosphate ⇌ Butanoyl phosphate + Coenzyme A | cytosol | 2.3.1.19 | k141_27_4 or k141_66_69 | -
HCO3 equilibration reaction | CO2 + H2O ⇌ H+ + Bicarbonate | cytosol | 4.2.1.1 | k141_67_330 or k141_94_74 (can also be spontaneous) | -
T2ECR | Crotonoyl-CoA + H+ + Nicotinamide adenine dinucleotide phosphate - reduced → Butanoyl-CoA + Nicotinamide adenine dinucleotide phosphate | cytosol | - | k141_53_70 | -
BNOCA | Butanoyl-CoA + H+ + Nicotinamide adenine dinucleotide phosphate - reduced → Butanal + Coenzyme A + Nicotinamide adenine dinucleotide phosphate | cytosol | - | k141_36_85 or k141_50_155 | -
Butyryl-coA reductase (NADH) | Butanoyl-CoA + H+ + Nicotinamide adenine dinucleotide - reduced → Butanal + Coenzyme A + Nicotinamide adenine dinucleotide | cytosol | 1.2.1.10, 1.2.1.57, 1.2.1.87 | k141_36_85 or k141_50_155 | -
VACOAI_2 | 4 H+ + Vinylacetyl-CoA ⇌ Crotonyl-CoA | cytosol | - | - | -

Genes: k141_89_79, k141_89_82, k141_69_163, k141_70_26, k141_36_85, k141_50_155, k141_33_199, k141_40_57, k141_55_28, k141_90_136, k141_27_3, k141_67_330, k141_94_74, k141_27_4, k141_66_69, k141_53_70

Subsystem: Butanoate metabolism